Path2Models BMID000000142004: beta-Alanine metabolism
Organism: Mycobacterium leprae (strain TN)
8 reactions and 12 genes.
The model assigns no subsystems; reactions are grouped by the KEGG pathway of their KEGG reaction, so a group may be only a fragment of its pathway. Arrows are two-way because the pipeline did not curate directions.

1. 4-aminobutanal:NAD+ 1-oxidoreductase, EC 1.2.1.-, 1.2.1.19, 1.2.1.3
   H2O + 4-ammoniobutanal + NAD(+) <=> 2 H(+) + NADH(2-) + 4-aminobutanoate  (intracellular)
   Genes: ML2639
   KEGG R02549

2. 3-aminopropanal:NAD+ oxidoreductase, EC 1.2.1.-, 1.2.1.19, 1.2.1.3, 1.2.1.5, 1.2.1.8
   H2O + 3-ammoniopropanal + NAD(+) <=> 2 H(+) + NADH(2-) + beta-alanine zwitterion  (intracellular)
   Genes: ML2639
   KEGG R00904

3. beta-alanine:2-oxoglutarate aminotransferase, EC 2.6.1.19, 2.6.1.55
   3-oxopropanoate + L-glutamate <=> beta-alanine zwitterion + 2-oxoglutarate  (intracellular)
   Genes: ML0485
   KEGG R00908

4. (R)-Pantoate:beta-alanine ligase (AMP-forming), EC 6.3.2.1
   H(+) + diphosphate(3-) + AMP + (R)-pantothenate <=> beta-alanine zwitterion + ATP + (R)-pantoate  (intracellular)
   Genes: ML0230
   KEGG R02473

5. L-aspartate 1-carboxy-lyase (beta-alanine-forming), EC 4.1.1.11, 4.1.1.15
   H(+) + L-aspartate(1-) <=> CO(2) + beta-alanine zwitterion  (intracellular)
   Genes: ML0231
   KEGG R00489

6. L-Alanine:3-oxopropanoate aminotransferase, EC 2.6.1.18
   3-oxopropanoate + L-alanine zwitterion <=> beta-alanine zwitterion + pyruvate  (intracellular)
   Genes: ML0485
   KEGG R00907

7. Propanoyl-CoA:(acceptor) 2,3-oxidoreductase, EC 1.3.8.7, 1.3.99.3
   H(+) + propionyl-CoA(4-) + FAD <=> H(+) + FADH2 + acryloyl-CoA(4-)  (intracellular)
   Genes: ML0660
   KEGG R00924

8. 3-Hydroxypropionyl-CoA hydro-lyase, EC 4.2.1.116, 4.2.1.17
   H2O + acryloyl-CoA(4-) <=> 3-hydroxypropanoyl-CoA(4-)  (intracellular)
   Genes: ML0120 or ML1241 or ML1724 or ML2118 or ML2161 or ML2401 or ML2402
   KEGG R03045

Genes: ML2639, ML0660, ML0120, ML1241, ML1724, ML2118, ML2161, ML2401, ML2402, ML0485, ML0230, ML0231